Hyphomicrobium-nitrativorans (paromita98/RECONSTRUCTION-OF-GENOME-SCALE-METABOLIC-MODEL): formate assimilation into 5,10-methylenetetrahydrofolate
Organism: Hyphomicrobium nitrativorans
3 reactions and 3 genes.

1. Formate:tetrahydrofolate ligase (ADP-forming) (rxn00690_c0), EC 6.3.4.3
   ATP + Formate + Tetrahydrofolate → ADP + Phosphate + 10-Formyltetrahydrofolate  (cytosol)
   Genes: NC_022997_1_1301924_1303585 or NC_022997_1_3298929_3300590
   KEGG R00943; MetaNetX MNXR99672

2. 5,10-Methenyltetrahydrofolate 5-hydrolase(decyclizing) (rxn01211_c0), EC 3.5.4.9
   H2O + 5-10-Methenyltetrahydrofolate ⇌ H+ + 10-Formyltetrahydrofolate  (cytosol)
   Genes: NC_022997_1_791248_792144
   KEGG R01655; MetaNetX MNXR101748

3. 5,10-methylenetetrahydrofolate:NADP+ oxidoreductase (rxn00907_c0), EC 1.5.1.5
   NADP + 5-10-Methylenetetrahydrofolate ⇌ NADPH + 5-10-Methenyltetrahydrofolate  (cytosol)
   Genes: NC_022997_1_791248_792144
   KEGG R01220; MetaNetX MNXR101749